# Nucleotide metabolism - Chlorobium phaeobacteroides BS1
KEGG pathway cpb01232
Organism: Chlorobium phaeobacteroides BS1 (Prokaryotes > Bacteria > Chlorobiota > Chlorobium)
Projected from a reference pathway through KEGG orthologs, so not all of it need apply to this organism.
Class: Pathway map

## Guanine ribonucleotide biosynthesis, IMP => GDP,GTP (module M00050, complete in this genome)
1) IMP => Xanthosine 5'-phosphate. IMP + NAD+ + H2O <=> Xanthosine 5'-phosphate + NADH + H+ (R01130, EC 1.1.1.205). Catalysed by IMP dehydrogenase: Cphamn1_1049.
2) Xanthosine 5'-phosphate => GMP. ATP + Xanthosine 5'-phosphate + Ammonia <=> AMP + Diphosphate + GMP (R01230, EC 6.3.5.2). Catalysed by GMP synthase (glutamine-hydrolysing): Cphamn1_0342. Alternatively: ATP + Xanthosine 5'-phosphate + L-Glutamine + H2O <=> AMP + Diphosphate + GMP + L-Glutamate (R01231, EC 6.3.5.2). Catalysed by GMP synthase (glutamine-hydrolysing): Cphamn1_0342.
3) GMP <=> GDP. ATP + GMP <=> ADP + GDP (R00332, EC 2.7.4.8). Catalysed by guanylate kinase: Cphamn1_0408.
4) GDP <=> GTP. ATP + GDP <=> ADP + GTP (R00330, EC 2.7.4.6). Catalysed by nucleoside-diphosphate kinase: Cphamn1_2236.

## Pyrimidine ribonucleotide biosynthesis, UMP => UDP/UTP,CDP/CTP (module M00052, complete in this genome)
1) UMP <=> UDP. ATP + UMP <=> ADP + UDP (R00158, EC 2.7.4.22). Catalysed by uridylate kinase: Cphamn1_2011.
2) UDP <=> UTP. ATP + UDP <=> ADP + UTP (R00156, EC 2.7.4.6). Catalysed by nucleoside-diphosphate kinase: Cphamn1_2236.
3) UTP => CTP. ATP + UTP + Ammonia <=> ADP + Orthophosphate + CTP (R00571, EC 6.3.4.2). Catalysed by CTP synthase: Cphamn1_0127. Alternatively: ATP + UTP + L-Glutamine + H2O <=> ADP + Orthophosphate + CTP + L-Glutamate (R00573, EC 6.3.4.2). Catalysed by CTP synthase: Cphamn1_0127.
4) CTP <=> CDP. ATP + CDP <=> ADP + CTP (R00570, EC 2.7.4.6). Catalysed by nucleoside-diphosphate kinase: Cphamn1_2236.

## Adenine ribonucleotide biosynthesis, IMP => ADP,ATP (module M00049, complete in this genome)
1) IMP => N6-(1,2-Dicarboxyethyl)-AMP. GTP + IMP + L-Aspartate <=> GDP + Orthophosphate + N6-(1,2-Dicarboxyethyl)-AMP (R01135, EC 6.3.4.4). Catalysed by adenylosuccinate synthase: Cphamn1_2262.
2) N6-(1,2-Dicarboxyethyl)-AMP => AMP. N6-(1,2-Dicarboxyethyl)-AMP <=> Fumarate + AMP (R01083, EC 4.3.2.2). Catalysed by adenylosuccinate lyase: Cphamn1_1526.
3) AMP <=> ADP. ATP + AMP <=> 2 ADP (R00127, EC 2.7.4.3). Catalysed by adenylate kinase: Cphamn1_1429.
4) ADP <=> ATP. ATP + NDP <=> ADP + Nucleoside triphosphate (R00331, EC 2.7.4.6). Catalysed by nucleoside-diphosphate kinase: Cphamn1_2236.

## Deoxyribonucleotide biosynthesis, ADP/GDP/CDP/UDP => dATP/dGTP/dCTP/dUTP (module M00053, partly present)
1) ADP => dADP. dADP + Thioredoxin disulfide + H2O <=> Thioredoxin + ADP (R02017, EC 1.17.4.1). Catalysed by ribonucleoside-diphosphate reductase alpha chain: Cphamn1_0800.
2) dADP <=> dATP. ATP + dADP <=> ADP + dATP (R01137, EC 2.7.4.6). Catalysed by nucleoside-diphosphate kinase: Cphamn1_2236.
3) New starting compound: GDP => dGDP. dGDP + Thioredoxin disulfide + H2O <=> GDP + Thioredoxin (R02019, EC 1.17.4.1). Catalysed by ribonucleoside-diphosphate reductase alpha chain: Cphamn1_0800.
4) dGDP <=> dGTP. ATP + dGDP <=> ADP + dGTP (R01857, EC 2.7.4.6). Catalysed by nucleoside-diphosphate kinase: Cphamn1_2236.
5) New starting compound: CDP => dCDP. dCDP + Thioredoxin disulfide + H2O <=> Thioredoxin + CDP (R02024, EC 1.17.4.1). Catalysed by ribonucleoside-diphosphate reductase alpha chain: Cphamn1_0800.
6) dCDP <=> dCTP. ATP + dCDP <=> ADP + dCTP (R02326, EC 2.7.4.6). Catalysed by nucleoside-diphosphate kinase: Cphamn1_2236.
7) New starting compound: UDP <=> dUDP. dUDP + Thioredoxin disulfide + H2O <=> Thioredoxin + UDP (R02018, EC 1.17.4.1). Catalysed by ribonucleoside-diphosphate reductase alpha chain: Cphamn1_0800.
8) dUDP <=> dUTP. ATP + dUDP <=> ADP + dUTP (R02331, EC 2.7.4.6). Catalysed by nucleoside-diphosphate kinase: Cphamn1_2236.

## Pyrimidine deoxyribonucleotide biosynthesis, UDP => dTTP (module M00938, partly present)
1) UDP <=> dUDP. Reaction R02018 (Cphamn1_0800), as in step 7 of module M00053.
2) dUDP <=> dUTP. Reaction R02331 (Cphamn1_2236), as in step 8 of module M00053.
3) dUTP => dUMP. dUTP + H2O <=> dUMP + Diphosphate (R02100, EC 3.6.1.23). Catalysed by dUTP diphosphatase: Cphamn1_0943.
4) dUMP => dTMP. 5,10-Methylenetetrahydrofolate + dUMP + NADPH + H+ <=> Tetrahydrofolate + dTMP + NADP+ (R06613, EC 2.1.1.148). Catalysed by thymidylate synthase (FAD): Cphamn1_2038.
5) dTMP => dTDP. ATP + dTMP <=> ADP + dTDP (R02094, EC 2.7.4.9). Catalysed by dTMP kinase: Cphamn1_1029.
6) dTDP <=> dTTP. ATP + dTDP <=> ADP + dTTP (R02093, EC 2.7.4.6). Catalysed by nucleoside-diphosphate kinase: Cphamn1_2236.

## Adenine ribonucleotide degradation, AMP => Urate (module M00958, partly present)
1) AMP => IMP. Reaction R00181. No gene is listed for this step.
2) IMP => Inosine. IMP + H2O <=> Inosine + Orthophosphate (R01126, EC 3.1.3.5, 3.1.3.-). Catalysed by 5'/3'-nucleotidase: Cphamn1_2041; GMP/IMP 5'-nucleotidase: Cphamn1_1570.
3) From the substrate of step 1: AMP => Adenosine. AMP + H2O <=> Adenosine + Orthophosphate (R00183, EC 3.1.3.5). Catalysed by 5'/3'-nucleotidase: Cphamn1_2041.
4) Adenosine => Inosine. Adenosine + H2O <=> Inosine + Ammonia (R01560, EC 3.5.4.4). Catalysed by purine-nucleoside/S-methyl-5'-thioadenosine phosphorylase / adenosine deaminase: Cphamn1_2510.
5) Inosine <=> Hypoxanthine. Inosine + Orthophosphate <=> Hypoxanthine + alpha-D-Ribose 1-phosphate (R01863, EC 2.4.2.1). Catalysed by purine-nucleoside phosphorylase: Cphamn1_1782; purine-nucleoside/S-methyl-5'-thioadenosine phosphorylase / adenosine deaminase: Cphamn1_2510.
6) Hypoxanthine => Xanthine. Reaction R01768 or R01769. No gene is listed for this step.
7) Xanthine => Urate. Reaction R02103 or R02107. No gene is listed for this step.

## Guanine ribonucleotide degradation, GMP => Urate (module M00959, partly present)
1) GMP => Guanosine. GMP + H2O <=> Guanosine + Orthophosphate (R01227, EC 3.1.3.5, 3.1.3.-). Catalysed by 5'/3'-nucleotidase: Cphamn1_2041; GMP/IMP 5'-nucleotidase: Cphamn1_1570.
2) Guanosine <=> Guanine. Guanosine + Orthophosphate <=> Guanine + alpha-D-Ribose 1-phosphate (R02147, EC 2.4.2.1). Catalysed by purine-nucleoside phosphorylase: Cphamn1_1782; purine-nucleoside/S-methyl-5'-thioadenosine phosphorylase / adenosine deaminase: Cphamn1_2510.
3) Guanine => Xanthine. Reaction R01676. No gene is listed for this step.
4) Xanthine => Urate. Reaction R02103 or R02107. No gene is listed for this step.

## Further reactions
* Adenine <=> AMP. AMP + Diphosphate <=> Adenine + 5-Phospho-alpha-D-ribose 1-diphosphate (R00190, EC 2.4.2.7). Catalysed by adenine phosphoribosyltransferase: Cphamn1_1995.
* Adenine => Hypoxanthine. Adenine + H2O <=> Hypoxanthine + Ammonia (R01244, EC 3.5.4.2). Catalysed by adenine deaminase: Cphamn1_1745.
* Hypoxanthine => IMP. IMP + Diphosphate <=> Hypoxanthine + 5-Phospho-alpha-D-ribose 1-diphosphate (R01132, EC 2.4.2.8). Catalysed by hypoxanthine phosphoribosyltransferase: Cphamn1_1746.
* dGMP => Deoxyguanosine. dGMP + H2O <=> Deoxyguanosine + Orthophosphate (R01968, EC 3.1.3.5). Catalysed by 5'/3'-nucleotidase: Cphamn1_2041.
* Deoxyguanosine <=> Guanine. Deoxyguanosine + Orthophosphate <=> Guanine + 2-Deoxy-D-ribose 1-phosphate (R01969, EC 2.4.2.1). Catalysed by purine-nucleoside phosphorylase: Cphamn1_1782.
* Guanine => GMP. GMP + Diphosphate <=> Guanine + 5-Phospho-alpha-D-ribose 1-diphosphate (R01229, EC 2.4.2.8). Catalysed by hypoxanthine phosphoribosyltransferase: Cphamn1_1746.
* dGMP <=> dGDP. ATP + dGMP <=> ADP + dGDP (R02090, EC 2.7.4.8). Catalysed by guanylate kinase: Cphamn1_0408.
* UMP => Uridine. UMP + H2O <=> Uridine + Orthophosphate (R00963, EC 3.1.3.5). Catalysed by 5'/3'-nucleotidase: Cphamn1_2041.
* CMP => Cytidine. CMP + H2O <=> Cytidine + Orthophosphate (R00511, EC 3.1.3.5). Catalysed by 5'/3'-nucleotidase: Cphamn1_2041.
* dCMP => dUMP. dCMP + H2O <=> dUMP + Ammonia (R01663, EC 3.5.4.12). Catalysed by dCMP deaminase: Cphamn1_1624.
* dUMP => dUDP. ATP + dUMP <=> ADP + dUDP (R02098, EC 2.7.4.9). Catalysed by dTMP kinase: Cphamn1_1029.
* dUMP => Deoxyuridine. dUMP + H2O <=> Deoxyuridine + Orthophosphate (R02102, EC 3.1.3.5). Catalysed by 5'/3'-nucleotidase: Cphamn1_2041.
* dCMP => Deoxycytidine. dCMP + H2O <=> Deoxycytidine + Orthophosphate (R01664, EC 3.1.3.5). Catalysed by 5'/3'-nucleotidase: Cphamn1_2041.
* dTMP => Thymidine. dTMP + H2O <=> Thymidine + Orthophosphate (R01569, EC 3.1.3.5). Catalysed by 5'/3'-nucleotidase: Cphamn1_2041.
* dTTP => dTMP. dTTP + H2O <=> dTMP + Diphosphate (R11323, EC 3.6.1.-). Catalysed by nucleoside triphosphate pyrophosphatase: Cphamn1_1119.
* Adenosine <=> Adenine. Adenosine + Orthophosphate <=> Adenine + alpha-D-Ribose 1-phosphate (R01561, EC 2.4.2.1). Catalysed by purine-nucleoside phosphorylase: Cphamn1_1782; purine-nucleoside/S-methyl-5'-thioadenosine phosphorylase / adenosine deaminase: Cphamn1_2510.
* Xanthine => Xanthosine 5'-phosphate. Xanthosine 5'-phosphate + Diphosphate <=> Xanthine + 5-Phospho-alpha-D-ribose 1-diphosphate (R02142, EC 2.4.2.8). Catalysed by hypoxanthine phosphoribosyltransferase: Cphamn1_1746.
* Xanthosine 5'-phosphate => Xanthosine. Xanthosine 5'-phosphate + H2O <=> Xanthosine + Orthophosphate (R02719, EC 3.1.3.5). Catalysed by 5'/3'-nucleotidase: Cphamn1_2041.
* Xanthosine <=> Xanthine. Xanthosine + Orthophosphate <=> Xanthine + alpha-D-Ribose 1-phosphate (R02297, EC 2.4.2.1). Catalysed by purine-nucleoside phosphorylase: Cphamn1_1782.
* ATP => dATP. ATP + Formate <=> dATP + CO2 + H2O (R11634, EC 1.1.98.6). Catalysed by ribonucleoside-triphosphate reductase (formate): Cphamn1_1191.
* GTP => dGTP. GTP + Formate <=> dGTP + CO2 + H2O (R11633, EC 1.1.98.6). Catalysed by ribonucleoside-triphosphate reductase (formate): Cphamn1_1191.
* UTP => UMP. UTP + H2O <=> UMP + Diphosphate (R00662, EC 3.6.1.-). Catalysed by nucleoside triphosphate pyrophosphatase: Cphamn1_1119.
* UTP => dUTP. UTP + Formate <=> dUTP + CO2 + H2O (R11635, EC 1.1.98.6). Catalysed by ribonucleoside-triphosphate reductase (formate): Cphamn1_1191.
* CTP => CMP. CTP + H2O <=> CMP + Diphosphate (R00515, EC 3.6.1.-). Catalysed by nucleoside triphosphate pyrophosphatase: Cphamn1_1119.
* CTP => dCTP. CTP + Formate <=> dCTP + CO2 + H2O (R11636, EC 1.1.98.6). Catalysed by ribonucleoside-triphosphate reductase (formate): Cphamn1_1191.
* XTP => Xanthosine 5'-phosphate. XTP + H2O <=> Xanthosine 5'-phosphate + Diphosphate (R02720, EC 3.6.1.66). Catalysed by XTP/dITP diphosphohydrolase: Cphamn1_1868.
* dIDP <=> dITP. ATP + dIDP <=> ADP + dITP (R03530, EC 2.7.4.6). Catalysed by nucleoside-diphosphate kinase: Cphamn1_2236.
* dITP => 2'-Deoxyinosine 5'-phosphate. dITP + H2O <=> 2'-Deoxyinosine 5'-phosphate + Diphosphate (R03531, EC 3.6.1.66). Catalysed by XTP/dITP diphosphohydrolase: Cphamn1_1868.
* 2'-Deoxyinosine 5'-phosphate => Deoxyinosine. 2'-Deoxyinosine 5'-phosphate + H2O <=> Deoxyinosine + Orthophosphate (R12958, EC 3.1.3.5). Catalysed by 5'/3'-nucleotidase: Cphamn1_2041.
* Deoxyinosine <=> Hypoxanthine. Deoxyinosine + Orthophosphate <=> Hypoxanthine + 2-Deoxy-D-ribose 1-phosphate (R02748, EC 2.4.2.1). Catalysed by purine-nucleoside phosphorylase: Cphamn1_1782.
* IDP <=> ITP. ATP + IDP <=> ADP + ITP (R00722, EC 2.7.4.6). Catalysed by nucleoside-diphosphate kinase: Cphamn1_2236.
* dAMP <=> dADP. ATP + dAMP <=> ADP + dADP (R01547, EC 2.7.4.3). Catalysed by adenylate kinase: Cphamn1_1429.
* dAMP => Deoxyadenosine. dAMP + H2O <=> Deoxyadenosine + Orthophosphate (R02088, EC 3.1.3.5). Catalysed by 5'/3'-nucleotidase: Cphamn1_2041.
* Deoxyadenosine <=> Adenine. Deoxyadenosine + Orthophosphate <=> Adenine + 2-Deoxy-D-ribose 1-phosphate (R02557, EC 2.4.2.1). Catalysed by purine-nucleoside phosphorylase: Cphamn1_1782.

## Modules complete in this genome
* Adenine ribonucleotide biosynthesis, IMP => ADP,ATP (M00049)
* Guanine ribonucleotide biosynthesis, IMP => GDP,GTP (M00050)
* Pyrimidine ribonucleotide biosynthesis, UMP => UDP/UTP,CDP/CTP (M00052)
